One subsystem of Path2Models BMID000000142351, a genome-scale metabolic model of Chlamydia psittaci 02DC15: 7 reactions and 5 genes.
The model assigns no subsystems; reactions are grouped by the KEGG pathway of their KEGG reaction, so a group may be only a fragment of its pathway. Arrows are two-way because the pipeline did not curate directions.

1. D-fructose-1,6-bisphosphate D-glyceraldehyde-3-phosphate-lyase (glycerone-phosphate-forming), EC 4.1.2.13
   D-fructofuranose 1,6-bisphosphate(4-) <=> D-glyceraldehyde 3-phosphate + glycerone phosphate  (intracellular)
   Genes: CPS0B_0543

2. D-glyceraldehyde-3-phosphate aldose-ketose-isomerase, EC 5.3.1.1
   glycerone phosphate <=> D-glyceraldehyde 3-phosphate  (intracellular)
   Genes: CPS0B_0344

3. D-Fructose 1-phosphate D-glyceraldehyde-3-phosphate-lyase, EC 4.1.2.13
   D-glyceraldehyde + glycerone phosphate <=> D-fructofuranose 1-phosphate(2-)  (intracellular)
   Genes: CPS0B_0543

4. ATP:D-fructose-6-phosphate 1-phosphotransferase, EC 2.7.1.11
   H(+) + D-fructofuranose 1,6-bisphosphate(4-) + ADP <=> ATP + beta-D-fructofuranose 6-phosphate(2-)  (intracellular)
   Genes: CPS0B_0654

5. diphosphate:D-fructose-6-phosphate 1-phosphotransferase, EC 2.7.1.90
   H(+) + D-fructofuranose 1,6-bisphosphate(4-) + phosphate <=> diphosphate(3-) + beta-D-fructofuranose 6-phosphate(2-)  (intracellular)
   Genes: CPS0B_0656 or CPS0B_0654

6. D-Fructose-1,6-bisphosphate 1-phosphohydrolase, EC 3.1.3.11
   H2O + D-fructofuranose 1,6-bisphosphate(4-) <=> beta-D-fructofuranose 6-phosphate(2-) + phosphate  (intracellular)
   Genes: CPS0B_0654

7. D-mannose 6-phosphate 1,6-phosphomutase, EC 5.4.2.8
   alpha-D-mannose 1-phosphate(2-) <=> D-mannopyranose 6-phosphate(2-)  (intracellular)
   Genes: CPS0B_0378

Subsystem: Fructose and mannose metabolism